De Novo Triacylglycerol Biosynthesis TG(i-24:0/10:0/i-16:0) (SMP0149450)

Organism: Mus musculus
Category: Metabolite Pathway / Metabolic

Summary:
A triglyceride (TG, triacylglycerol, TAG, or triacylglyceride) is an ester derived from glycerol and three fatty acids. Triglycerides are the main constituents of body fat in humans and other animals, as well as vegetable fat. They are also present in the blood to enable the bidirectional transference of adipose fat and blood glucose from the liver, and are a major component of human skin oils. (Wikipedia) De novo biosynthesis of triglycerides is also known as the phosphatidic acid pathway, and it is mainly associated with the liver and adipose tissue. All membrane-localized enzymes are coloured dark green in the image. First, dihydroxyacetone phosphate (or glycerone phosphate) from glycolysis is used by the cytosolic enzyme glycerol-3-phosphate dehydrogenase [NAD(+)] to synthesize sn-glycerol 3-phosphate. Second, the mitochondrial outer membrane enzyme glycerol-3-phosphate acyltransferase esterifies an acyl-group to the sn-1 position of sn-glycerol 3-phosphate to form 1-acyl-sn-glycerol 3-phosphate (lysophosphatidic acid or LPA). The next three steps are localized to the endoplasmic reticulum membrane. The enzyme 1-acyl-sn-glycerol-3-phosphate acyltransferase converts LPA into phosphatidic acid (1,2-diacyl-sn-glycerol 3-phosphate) by esterifying an acyl-group to the sn-2 position of the glycerol backbone. Next, magnesium-dependent phosphatidate phosphatase catalyzes the conversion of phosphatidic acid into diacylglycerol. Last, the enzyme diacylglycerol O-acyltransferase synthesizes triacylglycerol from diacylglycerol and a fatty acyl-CoA.

Reactions among these elements:
1. Dihydroxyacetone phosphate + NADH => Glycerol 3-phosphate + NAD; catalysed by Glycerol-3-phosphate dehydrogenase [NAD(+)], cytoplasmic (Gpd1)
2. Isotetracosanoyl-CoA + Glycerol 3-phosphate => Coenzyme A + LysoPA(i-24:0/0:0); catalysed by Glycerol-3-phosphate acyltransferase (Gpam)
3. LysoPA(i-24:0/0:0) + Decanoyl-CoA => Coenzyme A + PA(i-24:0/10:0); catalysed by 1-Acyl-sn-glycerol-3-phosphate acyltransferase
4. PA(i-24:0/10:0) + Water => DG(i-24:0/10:0/0:0) + Phosphate; catalysed by Phosphatidate phosphatase
5. DG(i-24:0/10:0/0:0) + Isohexadecanoyl-CoA => TG(i-24:0/10:0/i-16:0) + Coenzyme A; catalysed by Diacylglycerol O-acyltransferase

Proteins:
Glycerol-3-phosphate dehydrogenase [NAD(+)], cytoplasmic (Gpd1, P13707)

Metabolites:
Coenzyme A; Decanoyl-CoA; DG(i-24:0/10:0/0:0); Dihydroxyacetone phosphate; Glycerol 3-phosphate; Hydrogen Ion; Isohexadecanoyl-CoA; Isotetracosanoyl-CoA; LysoPA(i-24:0/0:0); NAD; NADH; PA(i-24:0/10:0); Phosphate; TG(i-24:0/10:0/i-16:0); Water

References:
PMID 3027100, PMID 3755721, PMID 3015943, PMID 1721057, PMID 16682971, PMID 16141072, PMID 9299423, PMID 14656967, PMID 15367102, PMID 11792863, PMID 11138012, PMID 9789033